Path2Models BMID000000142803: Glyoxylate and dicarboxylate metabolism
Organism: Candidatus Kinetoplastibacterium desouzaii TCC079E
3 reactions and 2 genes.
The model assigns no subsystems; reactions are grouped by the KEGG pathway of their KEGG reaction, so a group may be only a fragment of its pathway. Arrows are two-way because the pipeline did not curate directions.

1. 2-Phosphoglycolate phosphohydrolase (MNXR4193_i), EC 3.1.3.18
   H2O + 2-phosphonatoglycolate(3-) <-> glycolate + phosphate  (intracellular)
   Genes: CDSE_0254

2. 5,10-Methylenetetrahydrofolate:glycine hydroxymethyltransferase (MNXR2619_i), EC 2.1.2.1
   (6R)-5,10-methylenetetrahydrofolate + H2O + glycine <-> L-serine + (6S)-5,6,7,8-tetrahydrofolate  (intracellular)
   Genes: CDSE_0028

3. L-Serine:glyoxylate aminotransferase (MNXR5465_i), EC 2.6.1.45
   L-serine + glyoxylate <-> glycine + 3-hydroxypyruvate  (intracellular)
   Genes: CDSE_0028

Genes: CDSE_0028, CDSE_0254